Metabolic pathways - Xiphias gladius (swordfish) (part 9 of 14)
KEGG pathway xgl01100
Organism: Xiphias gladius (swordfish) (Eukaryotes > Animals > Fishes > other Teleostei)
Genes are placed on KEGG's reference pathway by orthology. The organism may not use every step.

[Further reactions]
Xanthine <=> Xanthosine 5'-phosphate. Xanthosine 5'-phosphate + Diphosphate <=> Xanthine + 5-Phospho-alpha-D-ribose 1-diphosphate (R02142, EC 2.4.2.8). Catalysed by hypoxanthine phosphoribosyltransferase: hprt1, hprt1l.
Xanthosine 5'-phosphate <=> Xanthosine. Xanthosine 5'-phosphate + H2O <=> Xanthosine + Orthophosphate (R02719, EC 3.1.3.5). Catalysed by 5'-nucleotidase: nt5c1aa, 120789167, 120792971, 120794113, 120794995, nt5c2a, nt5c2b, nt5c2l1; 5'-nucleotidase: 120788878, 120795590.
Xanthosine <=> Xanthine. Xanthosine + Orthophosphate <=> Xanthine + alpha-D-Ribose 1-phosphate (R02297, EC 2.4.2.1). Catalysed by purine-nucleoside phosphorylase: pnp4a, pnp4b, pnp5a, 120799488.
1,7-Dimethylxanthine <=> 5-Acetylamino-6-formylamino-3-methyluracil (R07940, EC 2.3.1.5). Catalysed by arylamine N-acetyltransferase: 120794177.
1,7-Dimethylxanthine <=> 1,7-Dimethyluric acid. 1,7-Dimethylxanthine + Oxygen + H2O <=> 1,7-Dimethyluric acid + Hydrogen peroxide (R07977, EC 1.17.3.2). Catalysed by xanthine dehydrogenase/oxidase: xdh.
dGTP <=> dGMP. dGTP + H2O <=> dGMP + Diphosphate (R01855, EC 3.6.1.-). Catalysed by XTP/dITP diphosphohydrolase: itpa (120791285).
Deoxyguanosine <=> dGMP. ATP + Deoxyguanosine <=> ADP + dGMP (R01967, EC 2.7.1.113). Catalysed by deoxycitidine/deoxyadenosine/deoxyguanosine kinase: zgc:110540 (120802159), dck (120806010); deoxyguanosine kinase: dguok (120805781).
Deoxyguanosine <=> dGMP. dGMP + H2O <=> Deoxyguanosine + Orthophosphate (R01968, EC 3.1.3.5, 3.1.3.89). Catalysed by 5'-nucleotidase: nt5c1aa, 120789167, 120792971, 120794113, 120794995, nt5c2a, nt5c2b, nt5c2l1; 5'-deoxynucleotidase: hddc2 (120789194); 5'-nucleotidase: 120788878, 120795590.
Deoxyguanosine <=> Guanine. Deoxyguanosine + Orthophosphate <=> Guanine + 2-Deoxy-D-ribose 1-phosphate (R01969, EC 2.4.2.1). Catalysed by purine-nucleoside phosphorylase: pnp4a, pnp4b, pnp5a, 120799488.
Dihydrofolate <=> Folate. Dihydrofolate + NAD+ <=> Folate + NADH + H+ (R02235, EC 1.5.1.3). Catalysed by dihydrofolate reductase: zgc:153031, dhfr.
Folate <=> Tetrahydrofolate. Tetrahydrofolate + 2 NAD+ <=> Folate + 2 NADH + 2 H+ (R00937, EC 1.5.1.3). Catalysed by dihydrofolate reductase: zgc:153031, dhfr.
Tetrahydrofolate <=> 10-Formyltetrahydrofolate. 10-Formyltetrahydrofolate + NADP+ + H2O <=> Tetrahydrofolate + CO2 + NADPH + H+ (R00941, EC 1.5.1.6). Catalysed by formyltetrahydrofolate dehydrogenase: aldh1l2 (120800781), aldh1l1 (120807326).
5,10-Methylenetetrahydrofolate <=> 5-Methyltetrahydrofolate. 5-Methyltetrahydrofolate + NADP+ <=> 5,10-Methylenetetrahydrofolate + NADPH + H+ (R01224, EC 1.5.1.53). Catalysed by methylenetetrahydrofolate reductase (NADPH): mthfr (120803549).
Tetrahydrofolate <=> Folinic acid. Folinic acid + L-Glutamate <=> Tetrahydrofolate + N-Formyl-L-glutamate (R03189, EC 2.1.2.5). Catalysed by glutamate formiminotransferase / formiminotetrahydrofolate cyclodeaminase: ftcd.
Folinic acid <=> 5,10-Methenyltetrahydrofolate. ATP + Folinic acid + H+ <=> ADP + Orthophosphate + 5,10-Methenyltetrahydrofolate (R02301, EC 6.3.3.2). Catalysed by 5-formyltetrahydrofolate cyclo-ligase: mthfs (120786810).
5,10-Methenyltetrahydrofolate <=> 5-Formiminotetrahydrofolate. 5-Formiminotetrahydrofolate + H+ <=> 5,10-Methenyltetrahydrofolate + Ammonia (R02302, EC 4.3.1.4). Catalysed by glutamate formiminotransferase / formiminotetrahydrofolate cyclodeaminase: ftcd.
Tetrahydrofolate <=> 10-Formyltetrahydrofolate. L-Methionyl-tRNA + 10-Formyltetrahydrofolate <=> Tetrahydrofolate + N-Formylmethionyl-tRNA (R03940, EC 2.1.2.9). Catalysed by methionyl-tRNA formyltransferase: mtfmt (120791283).
Tetrahydrofolate <=> 5,10-Methenyltetrahydrofolate. 5'-Phosphoribosylglycinamide + 5,10-Methenyltetrahydrofolate + H2O <=> 5'-Phosphoribosyl-N-formylglycinamide + Tetrahydrofolate (R04326, EC 2.1.2.2). Catalysed by phosphoribosylamine--glycine ligase / phosphoribosylglycinamide formyltransferase / phosphoribosylformylglycinamidine cyclo-ligase: gart.
Folate <=> Tetrahydrofolate. Tetrahydrofolate + 2 NADP+ <=> Folate + 2 NADPH + 2 H+ (R00940, EC 1.5.1.3). Catalysed by dihydrofolate reductase: zgc:153031, dhfr.
Dihydrofolate <=> Folate. Dihydrofolate + NADP+ <=> Folate + NADPH + H+ (R02236, EC 1.5.1.3). Catalysed by dihydrofolate reductase: zgc:153031, dhfr.
L-Methionine <=> 4-Methylthio-2-oxobutanoic acid. L-Methionine + H2O + Oxygen <=> 4-Methylthio-2-oxobutanoic acid + Ammonia + Hydrogen peroxide (R00648, EC 1.4.3.2). Catalysed by L-amino-acid oxidase: il4i1, 120797257.
Methanethiol <=> Hydrogen sulfide. Methanethiol + Oxygen + H2O <=> Hydrogen sulfide + Formaldehyde + Hydrogen peroxide (R01851, EC 1.8.3.4). Catalysed by methanethiol oxidase: selenbp1 (120784528).
Thiosulfate <=> Sulfite. Thiosulfate + Cyanide ion <=> Sulfite + Thiocyanate (R01931, EC 2.8.1.1). Catalysed by thiosulfate/3-mercaptopyruvate sulfurtransferase: mpst, 120800038.
ADP <=> AMP. ADP + H2O <=> AMP + Orthophosphate (R00122, EC 3.6.1.5). Catalysed by apyrase: entpd3, entpd1.
AMP <=> Adenosine. ATP + Adenosine <=> ADP + AMP (R00185, EC 2.7.1.20). Catalysed by adenosine kinase: 120794779, adka (120796065).
Adenosine <=> Adenine. Adenosine + Orthophosphate <=> Adenine + alpha-D-Ribose 1-phosphate (R01561, EC 2.4.2.1). Catalysed by purine-nucleoside phosphorylase: pnp4a, pnp4b, pnp5a, 120799488; purine-nucleoside/S-methyl-5'-thioadenosine phosphorylase / adenosine deaminase: lacc1.
AMP <=> Adenine. AMP + Diphosphate <=> Adenine + 5-Phospho-alpha-D-ribose 1-diphosphate (R00190, EC 2.4.2.7). Catalysed by adenine phosphoribosyltransferase: aprt (120796506).
P1,P4-Bis(5'-adenosyl)tetraphosphate <=> ATP. P1,P4-Bis(5'-adenosyl)tetraphosphate + H2O <=> ATP + AMP (R00184, EC 3.6.1.17). Catalysed by bis(5'-nucleosidyl)-tetraphosphatase: nudt2 (120807364).
ATP <=> AMP. ATP + H2O <=> AMP + Diphosphate (R00087, EC 3.6.1.9). Catalysed by ectonucleotide pyrophosphatase/phosphodiesterase family member 1/3: 120786351, enpp1.
ATP <=> 3',5'-Cyclic AMP. ATP <=> 3',5'-Cyclic AMP + Diphosphate (R00089, EC 4.6.1.1). Catalysed by adenylate cyclase 1: 120790683, 120799286; adenylate cyclase 2: adcy2a, adcy2b; adenylate cyclase 3: adcy3a, 120788970; adenylate cyclase 5: adcy5; adenylate cyclase 6: 120803470, 120803484; adenylate cyclase 7: adcy7; adenylate cyclase 8: si:dkey-206f10.1, 120798356, adcy8; adenylate cyclase 9: 120783409, adcy9a.
3',5'-Cyclic AMP <=> AMP. 3',5'-Cyclic AMP + H2O <=> AMP (R00191, EC 3.1.4.17, 3.1.4.53). Catalysed by cAMP-specific phosphodiesterase 4: pde4a (120782905), 120791056, pde4ba (120791262), 120798668, 120799112, 120800661, pde4d (120805269); cGMP-inhibited 3',5'-cyclic phosphodiesterase B: pde3b; dual 3',5'-cyclic-AMP and -GMP phosphodiesterase 11: pde11al, pde11a; calcium/calmodulin-dependent 3',5'-cyclic nucleotide phosphodiesterase: 120783215, pde1ca, pde1cb, pde1a; cGMP-dependent 3',5'-cyclic phosphodiesterase: pde2a; high affinity cAMP-specific 3',5'-cyclic phosphodiesterase 7: 120788917, pde7a (120789825); high affinity cAMP-specific and IBMX-insensitive 3',5'-cyclic phosphodiesterase 8: pde8a (120795194), pde8b (120806358); cAMP and cAMP-inhibited cGMP 3',5'-cyclic phosphodiesterase 10: pde10a; cGMP-inhibited 3',5'-cyclic phosphodiesterase A: 120791749, 120793727.
dATP <=> dADP. dATP + Pyruvate <=> dADP + Phosphoenolpyruvate (R01138, EC 2.7.1.40). Catalysed by pyruvate kinase: pklr, 120793800, pkma.
dADP <=> dAMP. ATP + dAMP <=> ADP + dADP (R01547, EC 2.7.4.3). Catalysed by adenylate kinase: ak2, ak5l, 120788980, ak4, ak7b, ak5, ak8, ak1; adenylate kinase: ak6; adenylate/nucleoside-diphosphate kinase: ak9.
dAMP <=> Deoxyadenosine. dAMP + H2O <=> Deoxyadenosine + Orthophosphate (R02088, EC 3.1.3.5, 3.1.3.89). Catalysed by 5'-nucleotidase: nt5c1aa, 120789167, 120792971, 120794113, 120794995, nt5c2a, nt5c2b, nt5c2l1; 5'-deoxynucleotidase: hddc2; 5'-nucleotidase: 120788878, 120795590.
Deoxyadenosine <=> Deoxyinosine. Deoxyadenosine + H2O <=> Deoxyinosine + Ammonia (R02556, EC 3.5.4.4). Catalysed by adenosine deaminase: ada; adenosine deaminase CECR1: ada2a, ada2b.
Deoxyadenosine <=> Adenine. Deoxyadenosine + Orthophosphate <=> Adenine + 2-Deoxy-D-ribose 1-phosphate (R02557, EC 2.4.2.1). Catalysed by purine-nucleoside phosphorylase: pnp4a, pnp4b, pnp5a, 120799488.
dAMP <=> Deoxyadenosine. ATP + Deoxyadenosine <=> ADP + dAMP (R02089, EC 2.7.1.76). Catalysed by deoxycitidine/deoxyadenosine/deoxyguanosine kinase: zgc:110540, dck.
Sulfite <=> Sulfate. Sulfite + Oxygen + H2O <=> Sulfate + Hydrogen peroxide (R00533, EC 1.8.3.1). Catalysed by sulfite oxidase: suox (120783399).
Hydrogen sulfide <=> S-Sulfanylglutathione. Hydrogen sulfide + Glutathione + Quinone <=> S-Sulfanylglutathione + Hydroquinone (R11929, EC 1.8.5.8). Catalysed by eukaryotic sulfide quinone oxidoreductase: sqor (120793799).
S-Sulfanylglutathione <=> Sulfite. S-Sulfanylglutathione + Oxygen + H2O <=> Glutathione + Sulfite (R08678, EC 1.13.11.18). Catalysed by sulfur dioxygenase: ethe1 (120784761).
Cob(I)yrinate a,c diamide <=> Adenosyl cobyrinate a,c diamide. Cob(I)yrinate a,c diamide + ATP <=> Adenosyl cobyrinate a,c diamide + Triphosphate (R05220, EC 2.5.1.17). Catalysed by cob(I)alamin adenosyltransferase: mmab.
1-(5'-Phosphoribosyl)-5-amino-4-imidazolecarboxamide <=> 5-Amino-4-imidazolecarboxyamide. 1-(5'-Phosphoribosyl)-5-amino-4-imidazolecarboxamide + Diphosphate <=> 5-Amino-4-imidazolecarboxyamide + 5-Phospho-alpha-D-ribose 1-diphosphate (R04378, EC 2.4.2.7). Catalysed by adenine phosphoribosyltransferase: aprt.
Hypoxanthine <=> Deoxyinosine. Deoxyinosine + Orthophosphate <=> Hypoxanthine + 2-Deoxy-D-ribose 1-phosphate (R02748, EC 2.4.2.1). Catalysed by purine-nucleoside phosphorylase: pnp4a, pnp4b, pnp5a, 120799488.
IMP <=> Hypoxanthine. IMP + Diphosphate <=> Hypoxanthine + 5-Phospho-alpha-D-ribose 1-diphosphate (R01132, EC 2.4.2.8). Catalysed by hypoxanthine phosphoribosyltransferase: hprt1, hprt1l.
IMP <=> GMP. IMP + Ammonia + NADP+ <=> GMP + NADPH + H+ (R01134, EC 1.7.1.7). Catalysed by GMP reductase: gmpr (120786900), gmpr2 (120797457).
Dimethylallyl diphosphate <=> tRNA containing 6-isopentenyladenosine. Dimethylallyl diphosphate + tRNA adenine <=> Diphosphate + tRNA containing 6-isopentenyladenosine (R01122, EC 2.5.1.75). Catalysed by tRNA dimethylallyltransferase: trit1 (120786936).
3-Methyl-2-oxobutanoic acid <=> [Dihydrolipoyllysine-residue (2-methylpropanoyl)transferase] S-(2-methylpropanoyl)dihydrolipoyllysine. 3-Methyl-2-oxobutanoic acid + Enzyme N6-(lipoyl)lysine <=> [Dihydrolipoyllysine-residue (2-methylpropanoyl)transferase] S-(2-methylpropanoyl)dihydrolipoyllysine + CO2 (R01701, EC 1.2.4.4). Catalysed by 2-oxoisovalerate dehydrogenase E1 component subunit alpha: bckdha; 2-oxoisovalerate dehydrogenase E1 component subunit beta: bckdhb.
2-Oxobutanoate <=> 2-(alpha-Hydroxypropyl)thiamine diphosphate. 2-Oxobutanoate + Thiamin diphosphate <=> 2-(alpha-Hydroxypropyl)thiamine diphosphate + CO2 (R10996, EC 1.2.4.4). Catalysed by 2-oxoisovalerate dehydrogenase E1 component subunit alpha: bckdha; 2-oxoisovalerate dehydrogenase E1 component subunit beta: bckdhb.
2-(alpha-Hydroxypropyl)thiamine diphosphate <=> Enzyme N6-(S-propyldihydrolipoyl)lysine. 2-(alpha-Hydroxypropyl)thiamine diphosphate + Enzyme N6-(lipoyl)lysine <=> Enzyme N6-(S-propyldihydrolipoyl)lysine + Thiamin diphosphate (R10997, EC 1.2.4.4). Catalysed by 2-oxoisovalerate dehydrogenase E1 component subunit alpha: bckdha; 2-oxoisovalerate dehydrogenase E1 component subunit beta: bckdhb.
(S)-3-Methyl-2-oxopentanoic acid <=> [Dihydrolipoyllysine-residue (2-methylpropanoyl)transferase] S-(2-methylbutanoyl)dihydrolipoyllysine. (S)-3-Methyl-2-oxopentanoic acid + Enzyme N6-(lipoyl)lysine <=> [Dihydrolipoyllysine-residue (2-methylpropanoyl)transferase] S-(2-methylbutanoyl)dihydrolipoyllysine + CO2 (R04225, EC 1.2.4.4). Catalysed by 2-oxoisovalerate dehydrogenase E1 component subunit alpha: bckdha; 2-oxoisovalerate dehydrogenase E1 component subunit beta: bckdhb.
(S)-2-Methylbutanoyl-CoA <=> [Dihydrolipoyllysine-residue (2-methylpropanoyl)transferase] S-(2-methylbutanoyl)dihydrolipoyllysine. (S)-2-Methylbutanoyl-CoA + Enzyme N6-(dihydrolipoyl)lysine <=> CoA + [Dihydrolipoyllysine-residue (2-methylpropanoyl)transferase] S-(2-methylbutanoyl)dihydrolipoyllysine (R03174, EC 2.3.1.168). Catalysed by 2-oxoisovalerate dehydrogenase E2 component (dihydrolipoyl transacylase): dbt.
alpha-D-Glucose <=> D-Fructose (R00878, EC 5.3.1.5). Catalysed by xylose isomerase: 120783600.
D-Fructose <=> D-Fructose 6-phosphate. ATP + D-Fructose <=> ADP + D-Fructose 6-phosphate (R00760, EC 2.7.1.1). Catalysed by hexokinase: hk1, 120800055, 120803049, hk2.
D-Fructose <=> D-Fructose 1-phosphate. ATP + D-Fructose <=> ADP + D-Fructose 1-phosphate (R00866, EC 2.7.1.3). Catalysed by ketohexokinase: khk (120782897).
D-Fructose 1-phosphate <=> Glycerone phosphate. D-Fructose 1-phosphate <=> Glycerone phosphate + D-Glyceraldehyde (R02568, EC 4.1.2.13). Catalysed by fructose-bisphosphate aldolase, class I: aldob, aldoca, aldoab, aldocb.
alpha-D-Glucose <=> beta-D-Glucose (R01602, EC 5.1.3.3). Catalysed by aldose 1-epimerase: galm.
beta-D-Glucose <=> beta-D-Glucose 6-phosphate. ATP + beta-D-Glucose <=> ADP + beta-D-Glucose 6-phosphate (R01600, EC 2.7.1.1, 2.7.1.2). Catalysed by hexokinase: hk1, 120800055, 120803049, hk2; glucokinase: gck.
beta-D-Glucose <=> beta-D-Glucose 6-phosphate. beta-D-Glucose + ADP <=> beta-D-Glucose 6-phosphate + AMP (R09086, EC 2.7.1.147). Catalysed by ADP-dependent glucokinase: adpgk, adpgk2.
alpha-D-Glucose <=> Dextrin. Dextrin + H2O <=> D-Glucose + Dextrin (R01791, EC 3.2.1.3). Catalysed by maltase-glucoamylase: si (120792081).
alpha-D-Glucose 6-phosphate <=> alpha-D-Glucose. alpha-D-Glucose 6-phosphate + H2O <=> alpha-D-Glucose + Orthophosphate (R01788, EC 3.1.3.9). Catalysed by glucose-6-phosphatase: 120786533, g6pc1a.2 (120794418), 120794419, g6pc3 (120794484), 120801297.
(Man)1 (Ser/Thr)1 <=> (GlcNAc)1 (Man)1 (Ser/Thr)1. UDP-N-acetyl-D-glucosamine + G13027 <=> UDP + G13026 (R07619, EC 2.4.1.-). Catalysed by beta-1,2-N-acetylglucosaminyltransferase: pomgnt1 (120790819).
(GlcNAc)1 (Man)1 (Ser/Thr)1 <=> (GlcNAc)2 (Man)1 (Ser/Thr)1. UDP-N-acetyl-D-glucosamine + G13026 <=> UDP + G13028 (R07621, EC 2.4.1.-). Catalysed by mannosyl alpha-1,6-glycoprotein beta-1,6-N-acetyl-glucosaminyltransferase, isozyme B: mgat5b, 120800407.
CTP <=> CMP. CTP + H2O <=> CMP + Diphosphate (R00515, EC 3.6.1.9, 3.6.1.-). Catalysed by ectonucleotide pyrophosphatase/phosphodiesterase family member 1/3: 120786351, enpp1; putative bifunctional nucleoside triphosphate pyrophosphatase / methyltransferase: asmtl (120801898).
CMP <=> Cytidine. CMP + H2O <=> Cytidine + Orthophosphate (R00511, EC 3.1.3.5, 3.1.3.91). Catalysed by 5'-nucleotidase: nt5c1aa, 120789167, 120792971, 120794113, 120794995, nt5c2a, nt5c2b, nt5c2l1; 5'-nucleotidase: 120788878, 120795590; 7-methylguanosine nucleotidase: nt5c3a (120784380), 120785221.
Cytidine <=> Uridine. Cytidine + H2O <=> Uridine + Ammonia (R01878, EC 3.5.4.5). Catalysed by cytidine deaminase: zgc:103586 (120797446), cdab (120807317).
Malonate <=> Malonyl-CoA. ATP + Malonate + CoA <=> AMP + Diphosphate + Malonyl-CoA (R12300, EC 6.2.1.76, 6.2.1.-). Catalysed by malonyl-CoA/methylmalonyl-CoA synthetase: acsf3.
Uracil <=> Pseudouridine 5'-phosphate. Uracil + D-Ribose 5-phosphate <=> Pseudouridine 5'-phosphate + H2O (R01055, EC 4.2.1.70). Catalysed by pseudouridylate synthase / pseudouridine kinase: zgc:136858 (120793174).
CMP <=> Cytidine. ATP + Cytidine <=> ADP + CMP (R00513, EC 2.7.1.48). Catalysed by uridine kinase: si:ch211-243j20.2 (120788946), uck2a (120790503), uck2b (120799388), uckl1b (120803918), uckl1a (120803941), uck1 (120806203).
CMP <=> Cytidine. UTP + Cytidine <=> UDP + CMP (R00516). Catalysed by uridine kinase: si:ch211-243j20.2, uck2a, uck2b, uckl1b, uckl1a, uck1.
CMP <=> Cytidine. GTP + Cytidine <=> GDP + CMP (R00517, EC 2.7.1.48). Catalysed by uridine kinase: si:ch211-243j20.2, uck2a, uck2b, uckl1b, uckl1a, uck1.
CMP <=> Cytidine. dATP + Cytidine <=> dADP + CMP (R01548). Catalysed by uridine kinase: si:ch211-243j20.2, uck2a, uck2b, uckl1b, uckl1a, uck1.
CMP <=> Cytidine. dGTP + Cytidine <=> dGDP + CMP (R02091). Catalysed by uridine kinase: si:ch211-243j20.2, uck2a, uck2b, uckl1b, uckl1a, uck1.
CMP <=> Cytidine. dCTP + Cytidine <=> dCDP + CMP (R02371). Catalysed by uridine kinase: si:ch211-243j20.2, uck2a, uck2b, uckl1b, uckl1a, uck1.
CMP <=> Cytidine. dUTP + Cytidine <=> dUDP + CMP (R02372). Catalysed by uridine kinase: si:ch211-243j20.2, uck2a, uck2b, uckl1b, uckl1a, uck1.
CTP <=> CDP. CTP + H2O <=> CDP + Orthophosphate (R00569, EC 3.6.1.5). Catalysed by apyrase: entpd3, entpd1.
CDP <=> CMP. ATP + CMP <=> ADP + CDP (R00512, EC 2.7.4.14). Catalysed by UMP-CMP kinase: cmpk1; UMP-CMP kinase 2, mitochondrial: cmpk2.
CDP <=> CMP. CDP + H2O <=> CMP + Orthophosphate (R00514, EC 3.6.1.5). Catalysed by apyrase: entpd3, entpd1.
dCTP <=> dCMP. dCTP + H2O <=> dCMP + Diphosphate (R01668, EC 3.6.1.12). Catalysed by dCTP diphosphatase: dctpp1 (120800374).
UTP <=> UDP. UTP + H2O <=> UDP + Orthophosphate (R00159, EC 3.6.1.5). Catalysed by apyrase: entpd3, entpd1.
dUDP <=> dUMP. ATP + dUMP <=> ADP + dUDP (R02098, EC 2.7.4.9). Catalysed by dTMP kinase: dtymk.
dUMP <=> dCMP. dCMP + H2O <=> dUMP + Ammonia (R01663, EC 3.5.4.12). Catalysed by dCMP deaminase: dctd (120800744).
L-Lysine + Biotin <=> Biocytin. Biocytin + H2O <=> Biotin + L-Lysine (R01077, EC 3.5.1.12). Catalysed by biotinidase: btd (120786265).
D-Proline <=> 1-Pyrroline-2-carboxylate. D-Proline + Oxygen <=> 1-Pyrroline-2-carboxylate + Hydrogen peroxide (R02894, EC 1.4.3.3). Catalysed by D-amino-acid oxidase: 120804819.
Cadaverine <=> 5-Aminopentanal. Cadaverine + H2O + Oxygen <=> 5-Aminopentanal + Ammonia + Hydrogen peroxide (R06740, EC 1.4.3.21). Catalysed by primary-amine oxidase: aoc2 (120785629).
(S)-2,3,4,5-Tetrahydropyridine-2-carboxylate <=> L-Pipecolate. L-Pipecolate + Oxygen <=> (S)-2,3,4,5-Tetrahydropyridine-2-carboxylate + Hydrogen peroxide (R02204, EC 1.5.3.7). Catalysed by sarcosine oxidase / L-pipecolate oxidase: pipox.
D-Serine <=> Pyruvate. D-Serine <=> Pyruvate + Ammonia (R00221, EC 4.3.1.18). Catalysed by D-serine ammonia-lyase: zgc:162816 (120798484).
L-Serine <=> Dehydroalanine. L-Serine <=> Dehydroalanine + H2O (R00590, EC 4.3.1.17). Catalysed by L-serine/L-threonine ammonia-lyase: sdsl, 120805291.
L-Serine <=> L-Cysteine. L-Serine + Hydrogen sulfide <=> L-Cysteine + H2O (R00891, EC 4.2.1.22). Catalysed by cystathionine beta-synthase: cbsa, cbsb.
L-Serine <=> 5,10-Methylenetetrahydromethanopterin. L-Serine + 5,6,7,8-Tetrahydromethanopterin <=> 5,10-Methylenetetrahydromethanopterin + Glycine + H2O (R09099, EC 2.1.2.1). Catalysed by glycine hydroxymethyltransferase: shmt2, shmt1, 120804294.
UDP-N-acetyl-alpha-D-glucosamine <=> Chitin. UDP-N-acetyl-alpha-D-glucosamine + Chitin <=> UDP + Chitin (R02335, EC 2.4.1.16). Catalysed by chitin synthase: 120786465, 120786466, chs1 (120790809).
Chitin <=> N-Acetyl-D-glucosamine. Chitin + H2O <=> N-Acetyl-D-glucosamine + Chitin (R01206, EC 3.2.1.14). Catalysed by chitinase: chia.1 (120782898), 120803332, 120803334, 120803438, 120803873, 120807097, 120807098, 120807555.
N-Acetyl-D-glucosamine <=> N-Acetyl-D-mannosamine (R01207, EC 5.1.3.8). Catalysed by N-acylglucosamine 2-epimerase: 120804423.
Chitin <=> Chitobiose. Chitin + H2O <=> Chitobiose + Chitin (R02334, EC 3.2.1.14). Catalysed by chitinase: chia.1, 120803332, 120803334, 120803438, 120803873, 120807097, 120807098, 120807555.
Chitobiose <=> N-Acetyl-D-glucosamine. Chitobiose + H2O <=> 2 N-Acetyl-D-glucosamine (R00022, EC 3.2.1.52). Catalysed by hexosaminidase: hexb.
Uroporphyrinogen I <=> Coproporphyrinogen I. Uroporphyrinogen I <=> Coproporphyrinogen I + 4 CO2 (R04972, EC 4.1.1.37). Catalysed by uroporphyrinogen decarboxylase: urod.
Heme <=> Biliverdin. Heme + 3 [Reduced NADPH---hemoprotein reductase] + 3 Oxygen <=> Biliverdin + CO + Fe2+ + 3 [Oxidized NADPH---hemoprotein reductase] + 3 H2O (R00311, EC 1.14.14.18). Catalysed by heme oxygenase 1: hmox1a (120788210), 120800607; heme oxygenase 2: hmox2b (120788230), hmox2a (120799982).
Heme <=> Cytochrome c. Cytochrome c <=> Apocytochrome c + Heme (R02480, EC 4.4.1.17). Catalysed by cytochrome c heme-lyase: 120790125.
Heme <=> Heme O. Heme + H2O + trans,trans-Farnesyl diphosphate <=> Heme O + Diphosphate (R07411, EC 2.5.1.141). Catalysed by heme o synthase: cox10 (120794769).
Heme O <=> Heme A. Heme O + H2O + 2 Acceptor <=> Heme A + 2 Reduced acceptor (R07412, EC 1.17.99.9). Catalysed by heme a synthase: cox15 (120796494).
L-Proline <=> Hydroxyproline. L-Proline + 2-Oxoglutarate + Oxygen <=> Hydroxyproline + Succinate + CO2 (R01252, EC 1.14.11.2). Catalysed by prolyl 4-hydroxylase: p4ha3 (120791536), p4ha1a (120794455), p4ha1b (120796405), p4ha2 (120802246).
Hydroxyproline <=> L-1-Pyrroline-3-hydroxy-5-carboxylate. Hydroxyproline + NAD+ <=> L-1-Pyrroline-3-hydroxy-5-carboxylate + NADH + H+ (R03291, EC 1.5.1.2). Catalysed by pyrroline-5-carboxylate reductase: pycr1a, pycr3, pycr1b.
Hydroxyproline <=> L-1-Pyrroline-3-hydroxy-5-carboxylate. Hydroxyproline + NADP+ <=> L-1-Pyrroline-3-hydroxy-5-carboxylate + NADPH + H+ (R03293, EC 1.5.1.2). Catalysed by pyrroline-5-carboxylate reductase: pycr1a, pycr3, pycr1b.
Hydroxyproline <=> L-1-Pyrroline-3-hydroxy-5-carboxylate. Hydroxyproline + Quinone <=> L-1-Pyrroline-3-hydroxy-5-carboxylate + Hydroquinone (R03295, EC 1.5.5.3). Catalysed by hydroxyproline dehydrogenase: prodh2 (120794641).
alpha-D-Ribose 1-phosphate <=> D-Ribose 5-phosphate (R01057, EC 5.4.2.2, 5.4.2.7). Catalysed by phosphoglucomutase: pgm1, 120799143; phosphoglucomutase / phosphopentomutase: pgm2.
UMP <=> UTP. UTP + H2O <=> UMP + Diphosphate (R00662, EC 3.6.1.9, 3.6.1.-). Catalysed by ectonucleotide pyrophosphatase/phosphodiesterase family member 1/3: 120786351, enpp1; putative bifunctional nucleoside triphosphate pyrophosphatase / methyltransferase: asmtl.
UMP <=> Uridine. UMP + H2O <=> Uridine + Orthophosphate (R00963, EC 3.1.3.5). Catalysed by 5'-nucleotidase: nt5c1aa, 120789167, 120792971, 120794113, 120794995, nt5c2a, nt5c2b, nt5c2l1; 5'-nucleotidase: 120788878, 120795590.
UMP <=> Uridine. UTP + Uridine <=> UDP + UMP (R00967). Catalysed by uridine kinase: si:ch211-243j20.2, uck2a, uck2b, uckl1b, uckl1a, uck1.
UMP <=> Uridine. GTP + Uridine <=> GDP + UMP (R00968, EC 2.7.1.48). Catalysed by uridine kinase: si:ch211-243j20.2, uck2a, uck2b, uckl1b, uckl1a, uck1.
UMP <=> Uridine. ITP + Uridine <=> IDP + UMP (R00970). Catalysed by uridine kinase: si:ch211-243j20.2, uck2a, uck2b, uckl1b, uckl1a, uck1.
UMP <=> Uridine. dGTP + Uridine <=> dGDP + UMP (R01880). Catalysed by uridine kinase: si:ch211-243j20.2, uck2a, uck2b, uckl1b, uckl1a, uck1.
UMP <=> Uridine. dTTP + Uridine <=> dTDP + UMP (R02097). Catalysed by uridine kinase: si:ch211-243j20.2, uck2a, uck2b, uckl1b, uckl1a, uck1.
UMP <=> Uridine. dCTP + Uridine <=> dCDP + UMP (R02327). Catalysed by uridine kinase: si:ch211-243j20.2, uck2a, uck2b, uckl1b, uckl1a, uck1.
UMP <=> Uridine. dUTP + Uridine <=> dUDP + UMP (R02332). Catalysed by uridine kinase: si:ch211-243j20.2, uck2a, uck2b, uckl1b, uckl1a, uck1.
Riboflavin <=> FMN. FMN + H2O <=> Riboflavin + Orthophosphate (R00548, EC 3.1.3.2). Catalysed by tartrate-resistant acid phosphatase type 5: acp5a (120800265); low molecular weight phosphotyrosine protein phosphatase: acp1; lysosomal acid phosphatase: acp2 (120798251).
FAD <=> FMN. FAD + H2O <=> AMP + FMN (R00160, EC 3.6.1.9). Catalysed by ectonucleotide pyrophosphatase/phosphodiesterase family member 1/3: 120786351, enpp1.
Thiamin diphosphate <=> Thiamin monophosphate. Thiamin diphosphate + H2O <=> Thiamin monophosphate + Orthophosphate (R00615, EC 3.6.1.15). Catalysed by nucleoside-triphosphatase: ntpcr.
Thiamin diphosphate <=> Thiamin triphosphate. Thiamin triphosphate + H2O <=> Thiamin diphosphate + Orthophosphate (R00618, EC 3.6.1.28). Catalysed by thiamine-triphosphatase: thtpa (120789735).
Thiamin diphosphate <=> Thiamin triphosphate. Thiamin diphosphate + ADP <=> Thiamin triphosphate + AMP (R11319, EC 2.7.4.3). Catalysed by adenylate kinase: ak2, ak5l, 120788980, ak4, ak7b, ak5, ak8, ak1.
1-Phosphatidyl-D-myo-inositol <=> Inositol 1-phosphate. 1-Phosphatidyl-D-myo-inositol + H2O <=> Inositol 1-phosphate + 1,2-Diacyl-sn-glycerol (R03332, EC 3.1.4.11, 4.6.1.13). Catalysed by phosphatidylinositol phospholipase C, gamma-1: 120790483, plcg1; 1-phosphatidylinositol phosphodiesterase: 120784697, si:dkey-266f7.9 (120786563); phosphatidylinositol phospholipase C, delta: plcd3a, 120787409, plcd4a, plcd1a, 120798647, plcd4b; phosphatidylinositol phospholipase C, beta: plcb1l, 120789004, plcb2, 120796457, plcb3; phosphatidylinositol phospholipase C, gamma-2: 120793769; phosphatidylinositol phospholipase C, epsilon: plce1; phosphatidylinositol phospholipase C, zeta: 120792701; phosphatidylinositol phospholipase C, eta: plch1, plch2a, plch2b.
myo-Inositol + CDP-diacylglycerol <=> 1-Phosphatidyl-D-myo-inositol. CDP-diacylglycerol + myo-Inositol <=> CMP + 1-Phosphatidyl-D-myo-inositol (R01802, EC 2.7.8.11). Catalysed by CDP-diacylglycerol--inositol 3-phosphatidyltransferase: cdipt (120788119).
1-Phosphatidyl-D-myo-inositol <=> 1-Phosphatidyl-1D-myo-inositol 3-phosphate. ATP + 1-Phosphatidyl-D-myo-inositol <=> ADP + 1-Phosphatidyl-1D-myo-inositol 3-phosphate (R03362, EC 2.7.1.137, 2.7.1.154). Catalysed by phosphatidylinositol 3-kinase: pik3c3 (120797631); phosphatidylinositol-4-phosphate 3-kinase: pik3c2g (120792700), pik3c2a (120793021), pik3c2b (120807452).
1-Phosphatidyl-D-myo-inositol <=> 1-Phosphatidyl-1D-myo-inositol 3-phosphate. 1-Phosphatidyl-1D-myo-inositol 3-phosphate + H2O <=> 1-Phosphatidyl-D-myo-inositol + Orthophosphate (R03363, EC 3.1.3.64, 3.1.3.67). Catalysed by myotubularin: mtm1 (120797641); phosphatidylinositol-3,4,5-trisphosphate 3-phosphatase and dual-specificity protein phosphatase PTEN: ptenb (120794730), ptena (120796639).
1-Phosphatidyl-D-myo-inositol <=> 1-Phosphatidyl-1D-myo-inositol 4-phosphate. 1-Phosphatidyl-1D-myo-inositol 4-phosphate + H2O <=> 1-Phosphatidyl-D-myo-inositol + Orthophosphate (R11680, EC 3.1.3.-). Catalysed by phosphatidylinositol 4-phosphatase: sacm1lb (120784816), sacm1la (120786346); phosphatidylinositol 4-phosphatase: inpp5f (120796833).
1-Phosphatidyl-1D-myo-inositol 4-phosphate <=> 1-Phosphatidyl-D-myo-inositol 4,5-bisphosphate. 1-Phosphatidyl-D-myo-inositol 4,5-bisphosphate + H2O <=> 1-Phosphatidyl-1D-myo-inositol 4-phosphate + Orthophosphate (R04404, EC 3.1.3.36). Catalysed by inositol polyphosphate 5-phosphatase INPP5B/F: inpp5b (120784153), ocrl (120785286); inositol polyphosphate 5-phosphatase INPP5E: inpp5e (120805852); synaptojanin: synj1 (120803071).
1-Phosphatidyl-1D-myo-inositol 4-phosphate <=> 1-Phosphatidyl-1D-myo-inositol 3,4-bisphosphate. ATP + 1-Phosphatidyl-1D-myo-inositol 4-phosphate <=> ADP + 1-Phosphatidyl-1D-myo-inositol 3,4-bisphosphate (R05795, EC 2.7.1.154). Catalysed by phosphatidylinositol-4-phosphate 3-kinase: pik3c2g, pik3c2a, pik3c2b.
1-Phosphatidyl-1D-myo-inositol 3,4-bisphosphate <=> 1-Phosphatidyl-1D-myo-inositol 3-phosphate. 1-Phosphatidyl-1D-myo-inositol 3,4-bisphosphate + H2O <=> 1-Phosphatidyl-1D-myo-inositol 3-phosphate + Orthophosphate (R07299, EC 3.1.3.66). Catalysed by inositol polyphosphate-4-phosphatase: 120797232, 120797970, inpp4b, inpp4aa.
